A KEGG organism pathway
Organism: Pectobacterium parmentieri WPP163 (Prokaryotes > Bacteria > Enterobacteria > Pectobacterium)
Genes are placed on KEGG's reference pathway by orthology. The organism may not use every step.

[Reaction sequence 1]
(1) GTP => 2,5-Diamino-6-(5-phospho-D-ribosylamino)pyrimidin-4(3H)-one. GTP + 4 H2O <=> Formate + 2,5-Diamino-6-(5-phospho-D-ribosylamino)pyrimidin-4(3H)-one + 2 Orthophosphate (R00425, EC 3.5.4.25). Catalysed by GTP cyclohydrolase II: Pecwa_2653.
(2) 2,5-Diamino-6-(5-phospho-D-ribosylamino)pyrimidin-4(3H)-one => 5-Amino-6-(5'-phosphoribosylamino)uracil. 2,5-Diamino-6-(5-phospho-D-ribosylamino)pyrimidin-4(3H)-one + H2O <=> 5-Amino-6-(5'-phosphoribosylamino)uracil + Ammonia (R03459, EC 3.5.4.26). Catalysed by diaminohydroxyphosphoribosylaminopyrimidine deaminase / 5-amino-6-(5-phosphoribosylamino)uracil reductase: Pecwa_3285.
(3) 5-Amino-6-(5'-phosphoribosylamino)uracil => 5-Amino-6-(5'-phospho-D-ribitylamino)uracil. 5-Amino-6-(5'-phospho-D-ribitylamino)uracil + NADP+ <=> 5-Amino-6-(5'-phosphoribosylamino)uracil + NADPH + H+ (R03458, EC 1.1.1.193). Catalysed by diaminohydroxyphosphoribosylaminopyrimidine deaminase / 5-amino-6-(5-phosphoribosylamino)uracil reductase: Pecwa_3285.
(4) 5-Amino-6-(5'-phospho-D-ribitylamino)uracil => 5-Amino-6-(1-D-ribitylamino)uracil. 5-Amino-6-(5'-phospho-D-ribitylamino)uracil + H2O <=> 5-Amino-6-(1-D-ribitylamino)uracil + Orthophosphate (R07280, EC 3.1.3.104). Catalysed by FMN hydrolase / 5-amino-6-(5-phospho-D-ribitylamino)uracil phosphatase: Pecwa_4163.
(5) New starting compound: D-Ribulose 5-phosphate => L-3,4-Dihydroxybutan-2-one 4-phosphate. D-Ribulose 5-phosphate <=> L-3,4-Dihydroxybutan-2-one 4-phosphate + Formate (R07281, EC 4.1.99.12). Catalysed by 3,4-dihydroxy 2-butanone 4-phosphate synthase: Pecwa_1018.
(6) 5-Amino-6-(1-D-ribitylamino)uracil + L-3,4-Dihydroxybutan-2-one 4-phosphate => 6,7-Dimethyl-8-(D-ribityl)lumazine. 5-Amino-6-(1-D-ribitylamino)uracil + L-3,4-Dihydroxybutan-2-one 4-phosphate <=> 6,7-Dimethyl-8-(D-ribityl)lumazine + 2 H2O + Orthophosphate (R04457, EC 2.5.1.78). Catalysed by 6,7-dimethyl-8-ribityllumazine synthase: Pecwa_3284.
(7) 6,7-Dimethyl-8-(D-ribityl)lumazine => Riboflavin. 2 6,7-Dimethyl-8-(D-ribityl)lumazine <=> Riboflavin + 5-Amino-6-(1-D-ribitylamino)uracil (R00066, EC 2.5.1.9). Catalysed by riboflavin synthase: Pecwa_2674.
(8) Riboflavin => FMN. ATP + Riboflavin <=> ADP + FMN (R00549, EC 2.7.1.26). Catalysed by riboflavin kinase / FMN adenylyltransferase: Pecwa_3847.
(9) FMN => FAD. ATP + FMN <=> Diphosphate + FAD (R00161, EC 2.7.7.2). Catalysed by riboflavin kinase / FMN adenylyltransferase: Pecwa_3847.

[Further reactions]
  FMN => Riboflavin. FMN + H2O <=> Riboflavin + Orthophosphate (R00548, EC 3.1.3.102, 3.1.3.2). Catalysed by 4-phytase / acid phosphatase: Pecwa_4189; FMN hydrolase / 5-amino-6-(5-phospho-D-ribitylamino)uracil phosphatase: Pecwa_4163.
  Riboflavin => Reduced riboflavin. Reduced riboflavin + NADP+ <=> Riboflavin + NADPH + H+ (R05707, EC 1.5.1.41). Catalysed by NAD(P)H-flavin reductase: Pecwa_4237.
  FMN => Reduced FMN. Reduced FMN + NAD+ <=> FMN + NADH + H+ (R05705, EC 1.5.1.39, 1.5.1.41). Catalysed by NAD(P)H-flavin reductase: Pecwa_4237; FMN reductase [NAD(P)H]: Pecwa_0381.
  Dimethylallyl phosphate + Reduced FMN => Prenylated FMNH2. Dimethylallyl phosphate + Reduced FMN <=> Prenylated FMNH2 + Orthophosphate (R11225, EC 2.5.1.129). Catalysed by flavin prenyltransferase: Pecwa_1472.
  FMN => Reduced FMN. Reduced FMN + NADP+ <=> FMN + NADPH + H+ (R05706, EC 1.5.1.39). Catalysed by FMN reductase [NAD(P)H]: Pecwa_0381.
  Riboflavin => Reduced riboflavin. Reduced riboflavin + NAD+ <=> Riboflavin + NADH + H+ (R09750, EC 1.5.1.41). Catalysed by NAD(P)H-flavin reductase: Pecwa_4237.
  Dimethylallyl diphosphate => Dimethylallyl phosphate. Dimethylallyl diphosphate + H2O <=> Dimethylallyl phosphate + Orthophosphate (R12896, EC 3.6.1.-). Catalysed by ADP-ribose diphosphatase: Pecwa_0324; phosphatase NudJ: Pecwa_2155.
  Prenol => Dimethylallyl phosphate. Prenol + ATP <=> Dimethylallyl phosphate + ADP (R12897, EC 2.7.1.-). Catalysed by hydroxyethylthiazole kinase: Pecwa_1300.

[Compounds on the reference map, across all species]
FAD; GTP; FMN; D-Ribulose 5-phosphate; Dimethylallyl diphosphate; Riboflavin; Ribitol; Reduced riboflavin; 5-Amino-6-(5'-phosphoribosylamino)uracil; 2,5-Diamino-6-(5-phospho-D-ribosylamino)pyrimidin-4(3H)-one; FADH2; Prenol; Lumichrome; Reduced FMN; Dimethylbenzimidazole; 6,7-Dimethyl-8-(D-ribityl)lumazine; 5-Amino-6-(5'-phospho-D-ribitylamino)uracil; 5-Amino-6-(1-D-ribitylamino)uracil; 7-Hydroxy-6-methyl-8-ribityllumazine; L-3,4-Dihydroxybutan-2-one 4-phosphate; 2-Amino-5-formylamino-6-(5-phospho-D-ribosylamino)pyrimidin-4(3H)-one; 2,5-Diamino-6-(5-phospho-D-ribitylamino)pyrimidin-4(3H)-one; Dimethylallyl phosphate; Prenylated FMNH2

Name of this pathway: Riboflavin metabolism - Pectobacterium parmentieri WPP163
KEGG pathway pwa00740
Class: Metabolism > Metabolism of cofactors and vitamins

[Modules complete in this genome]
  Riboflavin biosynthesis, plants and bacteria, GTP => riboflavin/FMN/FAD (M00125)

[Related pathways]
  Pentose phosphate pathway; Pentose and glucuronate interconversions; Purine metabolism; Porphyrin metabolism; Terpenoid backbone biosynthesis
